Cardiolipin Biosynthesis CL(8:0/18:2(9Z,11Z)/i-21:0/i-22:0) (SMP0701984)

Organism: Rattus norvegicus
Category: Metabolite Pathway / Metabolic
Propagated by homology from SMP0241930

Summary:
Cardiolipin (CL) is an important component of the inner mitochondrial membrane where it constitutes about 20% of the total lipid composition. It is essential for the optimal function of numerous enzymes that are involved in mitochondrial energy metabolism (Wikipedia). Cardiolipin biosynthesis occurs mainly in the mitochondria, but there also exists an alternative synthesis route for CDP-diacylglycerol that takes place in the endoplasmic reticulum. This second route may supplement this pathway. All membrane-localized enzymes are coloured dark green in the image. First, dihydroxyacetone phosphate (or glycerone phosphate) from glycolysis is used by the cytosolic enzyme glycerol-3-phosphate dehydrogenase [NAD(+)] to synthesize sn-glycerol 3-phosphate. Second, the mitochondrial outer membrane enzyme glycerol-3-phosphate acyltransferase esterifies an acyl-group to the sn-1 position of sn-glycerol 3-phosphate to form 1-acyl-sn-glycerol 3-phosphate (lysophosphatidic acid or LPA). Third, the enzyme 1-acyl-sn-glycerol-3-phosphate acyltransferase converts LPA into phosphatidic acid (PA or 1,2-diacyl-sn-glycerol 3-phosphate) by esterifying an acyl-group to the sn-2 position of the glycerol backbone. PA is then transferred to the inner mitochondrial membrane to continue cardiolipin synthesis. Fourth, magnesium-dependent phosphatidate cytidylyltransferase catalyzes the conversion of PA into CDP-diacylglycerol. Fifth, CDP-diacylglycerol--glycerol-3-phosphate 3-phosphatidyltransferase synthesizes phosphatidylglycerophosphate (PGP). Sixth, phosphatidylglycerophosphatase and protein-tyrosine phosphatase dephosphorylates PGP to form phosphatidylglycerol (PG). Last, cardiolipin synthase catalyzes the synthesis of cardiolipin by transferring a phosphatidyl group from a second CDP-diacylglycerol to PG. It requires a divalent metal cation cofactor.

References:
PMID 15057822, PMID 22673903, PMID 15489334, PMID 15632090